Carbon fixation in photosynthetic organisms in Actinomyces sp. oral taxon 448
Subsystem of 712124.0 (lanl/friendlyNets), a genome-scale metabolic model of Actinomyces sp. oral taxon 448. It holds 3 reactions and 3 genes.
The model file names no subsystems; reactions are grouped by the subsystem or pathway that their identifiers have in BiGG, VMH, KEGG or MetaCyc, so a group may be only a fragment of its pathway.

1. Sedoheptulose 1,7-bisphosphate D-glyceraldehyde-3-phosphate-lyase (rxn01334_c0), EC 4.1.2.-, 4.1.2.13
   Sedoheptulose 1,7-bisphosphate ⇌ D-Erythrose4-phosphate + Glycerone-phosphate  (cytosol)
   Genes: EGQ75309.1 or EGQ74862.1

2. D-Fructose 6-phosphate:D-glyceraldehyde-3-phosphate glycolaldehyde transferase (rxn00785_c0), EC 2.2.1.1
   D-fructose-6-phosphate + Glyceraldehyde3-phosphate ⇌ D-Xylulose5-phosphate + D-Erythrose4-phosphate  (cytosol)
   Genes: EGQ74550.1

3. D-fructose-6-phosphate D-erythrose-4-phosphate-lyase (adding phosphate, acetyl-phosphate-forming) (rxn15060_c0), EC 4.1.2.22
   6-O-phosphonato-beta-D-fructofuranose + Phosphate → H2O + Acetylphosphate + D-Erythrose4-phosphate  (cytosol)

Genes: EGQ75309.1, EGQ74862.1, EGQ74550.1